ATP biosynthesis in an organism or community that the file does not name
Subsystem of filtered-Reactions.tbl (DriesClose/Validation-PaRMMoSaHN), a genome-scale metabolic model of an organism or community that the file does not name. It holds 3 reactions and 16 genes.

1. ATP phosphohydrolase (protein-secreting), EC 7.1.2.2, 3.6.3.14
   H2O + ATP -> Phosphate + H+ + ADP  (cytosol)
   Genes: (MAHDIM_10025 and MAHDIM_10035) or MAHDIM_01930 or MAHDIM_01935 or MAHDIM_02195 or MAHDIM_02200 or MAHDIM_04295 or MAHDIM_04320 or MAHDIM_05785 or MAHDIM_05940 or MAHDIM_07255 or MAHDIM_07260 or MAHDIM_09680 or MAHDIM_09685 or MAHDIM_10005 or MAHDIM_10190

2. F(1)-ATPase, EC 7.1.2.2, 3.6.3.14
   Phosphate [cytosol] + ADP [cytosol] + 4 H+ [extracellular space] -> H2O [cytosol] + 3 H+ [cytosol] + ATP [cytosol]
   Genes: MAHDIM_10025 and MAHDIM_10035

3. ATP synthase (three protons for one ATP), EC 7.1.2.2, 3.6.3.14
   H2O [cytosol] + 2 H+ [cytosol] + ATP [cytosol] -> Phosphate [cytosol] + ADP [cytosol] + 3 H+ [extracellular space]
   Genes: MAHDIM_10025 and MAHDIM_10035